Threonine and Lysine Metabolism in an organism or community that the file does not name
Subsystem of SRR9221952.asm1 (Gibbons-Lab/2021_microbiome_course_data), a genome-scale metabolic model of an organism or community that the file does not name. It holds 17 reactions and 22 genes.
The model file names no subsystems; reactions are grouped by the subsystem or pathway that their identifiers have in BiGG, VMH, KEGG or MetaCyc, so a group may be only a fragment of its pathway.

- Aminoacetone + H+ + NADH <-> 1-Aminopropan-2-ol + NAD+ in the cytosol. Aminopropanol dehydrogenase reversible (EC 1.1.1.75, 2.3.1.37), encoded by k141_1098_30. Rhea 16517, 16518; KEGG R03759; MetaNetX MNXR95894.
- L-Aspartate + ATP <-> 4-Phospho-L-aspartate + ADP in the cytosol. Aspartate kinase (EC 2.7.2.4), encoded by k141_1202_16 or k141_609_28. Rhea 23776, 23777; KEGG R00480; MetaNetX MNXR96085.
- L-Aspartate 4-semialdehyde + NADP+ + Phosphate <-> 4-Phospho-L-aspartate + H+ + NADPH in the cytosol. Aspartate-semialdehyde dehydrogenase (EC 1.2.1.11), encoded by k141_1202_15 or k141_609_27. Rhea 24284, 24285; KEGG R02291; MetaNetX MNXR96039.
- L-Allo-threonine + NADP+ <-> L-2-Amino-3-oxobutanoate + H+ + NADPH in the cytosol. L-allo-threonine dehydrogenase (EC 1.1.1.381), no gene assigned. Rhea 30055, 30056; KEGG R10851; MetaNetX MNXR96121.
- L-Homoserine + NADP+ <-> L-Aspartate 4-semialdehyde + H+ + NADPH in the cytosol. Homoserine dehydrogenase (NADPH) (EC 1.1.1.3), encoded by k141_1202_16. Rhea 15761, 15762; KEGG R01775; MetaNetX MNXR100734.
- L-Aspartate 4-semialdehyde + Pyruvate -> 2,3-Dihydrodipicolinate + 2 H2O + H+ in the cytosol. Dihydrodipicolinate synthase, encoded by k141_1202_14 or k141_149_68 or k141_609_29. Rhea 14845, 14846; MetaNetX MNXR125801.
- 2,3-Dihydrodipicolinate + H+ + NADPH -> NADP+ + 2,3,4,5-Tetrahydrodipicolinate in the cytosol. Dihydrodipicolinate reductase (NADPH) (EC 1.3.1.26), encoded by k141_1202_13 or k141_396_91. MetaNetX MNXR134418.
- H2O + Succinyl-CoA + 2,3,4,5-Tetrahydrodipicolinate -> CoA + N-Succinyl-2-L-amino-6-oxoheptanedioate in the cytosol. Tetrahydrodipicolinate succinylase (EC 2.3.1.117), encoded by k141_1202_12 or k141_20_2. Rhea 17325, 17326; KEGG R04365; MetaNetX MNXR104806.
- 2-Oxoglutarate + N-Succinyl-LL-2,6-diaminoheptanedioate <-> L-Glutamate + N-Succinyl-2-L-amino-6-oxoheptanedioate in the cytosol. Succinyldiaminopimelate transaminase (EC 2.6.1.17), encoded by k141_164_16 or k141_164_79 or k141_409_2. Rhea 11960, 11961; KEGG R04475; MetaNetX MNXR104301.
- H2O + L-Threonine O-3-phosphate -> Phosphate + L-Threonine in the periplasm. Phospho-L-threonine phosphatase (periplasmic) (EC 3.1.3), encoded by k141_920_35. Rhea 30579, 30580; MetaNetX MNXR103332.
- H2O + N-Succinyl-LL-2,6-diaminoheptanedioate -> LL-2,6-Diaminoheptanedioate + Succinate in the cytosol. Succinyl-diaminopimelate desuccinylase (EC 3.5.1.18), no gene assigned. Rhea 22608, 22609; KEGG R02734; MetaNetX MNXR104300.
- LL-2,6-Diaminoheptanedioate <-> Meso-2,6-Diaminoheptanedioate in the cytosol. Diaminopimelate epimerase (EC 5.1.1.7), encoded by k141_835_43. Rhea 15393, 15394; KEGG R02735; MetaNetX MNXR97143.
- Meso-2,6-Diaminoheptanedioate + H+ -> CO2 + L-Lysine in the cytosol. Diaminopimelate decarboxylase (EC 4.1.1.20), encoded by k141_1202_17. Rhea 15101, 15102; KEGG R00451; MetaNetX MNXR97141.
- H+ + L-Lysine -> 1,5-Diaminopentane + CO2 in the cytosol. Lysine decarboxylase (EC 4.1.1.18), encoded by k141_97_48. Rhea 22352, 22353; KEGG R00462; MetaNetX MNXR101256.
- L-Allo-threonine -> Acetaldehyde + Glycine in the cytosol. L-allo-Threonine Aldolase, encoded by k141_91_13 or k141_954_93.
- H2O + O-Phospho-L-homoserine -> Phosphate + L-Threonine in the cytosol. Threonine synthase (EC 4.2.3.1), no gene assigned. Rhea 10840, 10841; KEGG R01466; MetaNetX MNXR104846.
- L-Threonine -> Acetaldehyde + Glycine in the cytosol. Threonine aldolase (EC 4.1.2.48, 4.1.2.5), encoded by k141_712_71 or k141_91_13 or k141_954_93. Rhea 19625, 19626; KEGG R00751; MetaNetX MNXR104833.

Genes: k141_1098_30, k141_1202_15, k141_609_27, k141_1202_16, k141_609_28, k141_1202_17, k141_835_43, k141_1202_13, k141_396_91, k141_1202_14, k141_149_68, k141_609_29, k141_97_48, k141_920_35, k141_164_16, k141_164_79, k141_409_2, k141_1202_12, k141_20_2, k141_712_71, k141_91_13, k141_954_93